Cardiolipin Biosynthesis CL(22:6(4Z,7Z,10Z,13Z,16Z,19Z)/16:0/18:4(6Z,9Z,12Z,15Z)/14:0) (SMP0234269)

Organism: Homo sapiens
Category: Metabolite Pathway / Metabolic

Description
Cardiolipin (CL) is an important component of the inner mitochondrial membrane where it constitutes about 20% of the total lipid composition. It is essential for the optimal function of numerous enzymes that are involved in mitochondrial energy metabolism (Wikipedia). Cardiolipin biosynthesis occurs mainly in the mitochondria, but there also exists an alternative synthesis route for CDP-diacylglycerol that takes place in the endoplasmic reticulum. This second route may supplement this pathway. All membrane-localized enzymes are coloured dark green in the image. First, dihydroxyacetone phosphate (or glycerone phosphate) from glycolysis is used by the cytosolic enzyme glycerol-3-phosphate dehydrogenase [NAD(+)] to synthesize sn-glycerol 3-phosphate. Second, the mitochondrial outer membrane enzyme glycerol-3-phosphate acyltransferase esterifies an acyl-group to the sn-1 position of sn-glycerol 3-phosphate to form 1-acyl-sn-glycerol 3-phosphate (lysophosphatidic acid or LPA). Third, the enzyme 1-acyl-sn-glycerol-3-phosphate acyltransferase converts LPA into phosphatidic acid (PA or 1,2-diacyl-sn-glycerol 3-phosphate) by esterifying an acyl-group to the sn-2 position of the glycerol backbone. PA is then transferred to the inner mitochondrial membrane to continue cardiolipin synthesis. Fourth, magnesium-dependent phosphatidate cytidylyltransferase catalyzes the conversion of PA into CDP-diacylglycerol. Fifth, CDP-diacylglycerol--glycerol-3-phosphate 3-phosphatidyltransferase synthesizes phosphatidylglycerophosphate (PGP). Sixth, phosphatidylglycerophosphatase and protein-tyrosine phosphatase dephosphorylates PGP to form phosphatidylglycerol (PG). Last, cardiolipin synthase catalyzes the synthesis of cardiolipin by transferring a phosphatidyl group from a second CDP-diacylglycerol to PG. It requires a divalent metal cation cofactor.

Proteins
Glycerol-3-phosphate dehydrogenase [NAD(+)], cytoplasmic (GPD1, P21695); 1-Acyl-sn-glycerol-3-phosphate acyltransferase epsilon (AGPAT5, Q9NUQ2); Phosphatidate cytidylyltransferase 2 (CDS2, O95674); CDP-diacylglycerol--glycerol-3-phosphate 3-phosphatidyltransferase, mitochondrial (PGS1, Q32NB8); Phosphatidylglycerophosphatase and protein-tyrosine phosphatase 1 (PTPMT1, Q8WUK0); Cardiolipin synthase (CRLS1, Q9UJA2); Glycerol-3-phosphate acyltransferase

Genes in the diagram
GPAM

Metabolites
CDP-DG(22:6(4Z,7Z,10Z,13Z,16Z,19Z)/16:0); Coenzyme A; Cytidine monophosphate; Cytidine triphosphate; Dihydroxyacetone phosphate; Docosahexaenoyl-CoA; Glycerol 3-phosphate; Hydrogen Ion; LysoPA(22:6(4Z,7Z,10Z,13Z,16Z,19Z)/0:0); NAD; NADH; PA(22:6(4Z,7Z,10Z,13Z,16Z,19Z)/16:0); PG(16:0/16:0); PGP(22:6(4Z,7Z,10Z,13Z,16Z,19Z)/16:0); Phosphate; Pyrophosphate; Water

Reactions among these elements
1. Cytidine triphosphate + PA(22:6(4Z,7Z,10Z,13Z,16Z,19Z)/16:0) => Pyrophosphate + CDP-DG(22:6(4Z,7Z,10Z,13Z,16Z,19Z)/16:0); catalyst: Phosphatidate cytidylyltransferase 2 (CDS2)
2. Dihydroxyacetone phosphate + NADH => Glycerol 3-phosphate + NAD; catalyst: Glycerol-3-phosphate dehydrogenase [NAD(+)], cytoplasmic (GPD1)
3. CDP-DG(22:6(4Z,7Z,10Z,13Z,16Z,19Z)/16:0) + Glycerol 3-phosphate => PGP(22:6(4Z,7Z,10Z,13Z,16Z,19Z)/16:0) + Cytidine monophosphate; catalyst: CDP-diacylglycerol--glycerol-3-phosphate 3-phosphatidyltransferase, mitochondrial (PGS1)
4. Docosahexaenoyl-CoA + Glycerol 3-phosphate => Coenzyme A + LysoPA(22:6(4Z,7Z,10Z,13Z,16Z,19Z)/0:0); catalyst: Glycerol-3-phosphate acyltransferase (GPAM)

References
PMID 16678169, PMID 21173190, PMID 22409430, PMID 18238778, PMID 16460752, PMID 24549054, PMID 7772607, PMID 14702039, PMID 17974005